Cardiolipin Biosynthesis CL(22:5(4Z,7Z,10Z,13Z,16Z)/18:2(9Z,12Z)/22:5(7Z,10Z,13Z,16Z,19Z)/18:2(9Z,12Z)) (SMP0095416, PW096437)

Organism: Rattus norvegicus
Category: Metabolic

Summary
Cardiolipin (CL) is an important component of the inner mitochondrial membrane where it constitutes about 20% of the total lipid composition. It is essential for the optimal function of numerous enzymes that are involved in mitochondrial energy metabolism (Wikipedia). Cardiolipin biosynthesis occurs mainly in the mitochondria, but there also exists an alternative synthesis route for CDP-diacylglycerol that takes place in the endoplasmic reticulum. This second route may supplement this pathway. All membrane-localized enzymes are coloured dark green in the image. First, dihydroxyacetone phosphate (or glycerone phosphate) from glycolysis is used by the cytosolic enzyme glycerol-3-phosphate dehydrogenase [NAD(+)] to synthesize sn-glycerol 3-phosphate. Second, the mitochondrial outer membrane enzyme glycerol-3-phosphate acyltransferase esterifies an acyl-group to the sn-1 position of sn-glycerol 3-phosphate to form 1-acyl-sn-glycerol 3-phosphate (lysophosphatidic acid or LPA). Third, the enzyme 1-acyl-sn-glycerol-3-phosphate acyltransferase converts LPA into phosphatidic acid (PA or 1,2-diacyl-sn-glycerol 3-phosphate) by esterifying an acyl-group to the sn-2 position of the glycerol backbone. PA is then transferred to the inner mitochondrial membrane to continue cardiolipin synthesis. Fourth, magnesium-dependent phosphatidate cytidylyltransferase catalyzes the conversion of PA into CDP-diacylglycerol. Fifth, CDP-diacylglycerol--glycerol-3-phosphate 3-phosphatidyltransferase synthesizes phosphatidylglycerophosphate (PGP). Sixth, phosphatidylglycerophosphatase and protein-tyrosine phosphatase dephosphorylates PGP to form phosphatidylglycerol (PG). Last, cardiolipin synthase catalyzes the synthesis of cardiolipin by transferring a phosphatidyl group from a second CDP-diacylglycerol to PG. It requires a divalent metal cation cofactor.

Proteins
Phosphatidate cytidylyltransferase (Cds2, G3V8W2); Phosphatidylglycerophosphatase and protein-tyrosine phosphatase 1 (Ptpmt1, G3V7B6); CDP-diacylglycerol--glycerol-3-phosphate 3-phosphatidyltransferase (Pgs1, D4A5W8); Cardiolipin synthase (CMP-forming) (Crls1, Q5U2V5); Glycerol-3-phosphate dehydrogenase [NAD(+)] (Gpd1l, D3ZAP9); Glycerol-3-phosphate acyltransferase 2, mitochondrial (Gpat2, D3ZI76); 1-acylglycerol-3-phosphate O-acyltransferase 1

Metabolites
CDP-DG(22:5(4Z,7Z,10Z,13Z,16Z)/18:2(9Z,12Z)); CDP-DG(22:5(7Z,10Z,13Z,16Z,19Z)/18:2(9Z,12Z)); CL(22:5(4Z,7Z,10Z,13Z,16Z)/18:2(9Z,12Z)/22:5(7Z,10Z,13Z,16Z,19Z)/18:2(9Z,12Z)); Coenzyme A; Cytidine monophosphate; Cytidine triphosphate; Dihydroxyacetone phosphate; Glycerol 3-phosphate; Hydrogen Ion; LPA(22:5(4Z,7Z,10Z,13Z,16Z)/0:0); Linoleoyl-CoA; NAD; NADH; Osbondoyl-CoA; PA(22:5(4Z,7Z,10Z,13Z,16Z)/18:2(9Z,12Z)); PG(22:5(4Z,7Z,10Z,13Z,16Z)/18:2(9Z,12Z)); PGP(22:5(4Z,7Z,10Z,13Z,16Z)/18:2(9Z,12Z)); Phosphate; Pyrophosphate; Water

Reactions and transport
1. NADH + Dihydroxyacetone phosphate + Hydrogen Ion => NAD + Glycerol 3-phosphate; catalyst: Glycerol-3-phosphate dehydrogenase [NAD(+)], cytoplasmic (Gpd1l)
2. Osbondoyl-CoA + Glycerol 3-phosphate => Coenzyme A + LPA(22:5(4Z,7Z,10Z,13Z,16Z)/0:0); catalyst: Glycerol-3-phosphate acyltransferase 2, mitochondrial (Gpat2)
3. Linoleoyl-CoA + LPA(22:5(4Z,7Z,10Z,13Z,16Z)/0:0) => Coenzyme A + PA(22:5(4Z,7Z,10Z,13Z,16Z)/18:2(9Z,12Z)); catalyst: 1-acylglycerol-3-phosphate O-acyltransferase 1
4. Transport: PA(22:5(4Z,7Z,10Z,13Z,16Z)/18:2(9Z,12Z)) [Mitochondrial Outer Membrane] => PA(22:5(4Z,7Z,10Z,13Z,16Z)/18:2(9Z,12Z)) [Mitochondrial Inner Membrane]
5. PA(22:5(4Z,7Z,10Z,13Z,16Z)/18:2(9Z,12Z)) + Cytidine triphosphate => CDP-DG(22:5(4Z,7Z,10Z,13Z,16Z)/18:2(9Z,12Z)) + Pyrophosphate; catalyst: Phosphatidate cytidylyltransferase (Cds2); EC 2.7.7.41
6. CDP-DG(22:5(4Z,7Z,10Z,13Z,16Z)/18:2(9Z,12Z)) + Glycerol 3-phosphate => Cytidine monophosphate + PGP(22:5(4Z,7Z,10Z,13Z,16Z)/18:2(9Z,12Z)); catalyst: CDP-diacylglycerol--glycerol-3-phosphate 3-phosphatidyltransferase (Pgs1); EC 2.7.8.5
7. Water + PGP(22:5(4Z,7Z,10Z,13Z,16Z)/18:2(9Z,12Z)) => PG(22:5(4Z,7Z,10Z,13Z,16Z)/18:2(9Z,12Z)) + Phosphate; catalyst: Phosphatidylglycerophosphatase and protein-tyrosine phosphatase 1 (Ptpmt1)
8. CDP-DG(22:5(7Z,10Z,13Z,16Z,19Z)/18:2(9Z,12Z)) + PG(22:5(4Z,7Z,10Z,13Z,16Z)/18:2(9Z,12Z)) => Cytidine monophosphate + CL(22:5(4Z,7Z,10Z,13Z,16Z)/18:2(9Z,12Z)/22:5(7Z,10Z,13Z,16Z,19Z)/18:2(9Z,12Z)); catalyst: Cardiolipin synthase (CMP-forming) (Crls1)

Linked pathways
Glycolysis via Dihydroxyacetone phosphate